MGYG000315127.gff (ParkinsonLab/ChickenGIT_modeling): cis-genanyl-CoA degradation
Organism: an organism or community that the file does not name
3 reactions.

reaction | equation | compartment | EC | gene rule | PMID
rxn00175_c0: Acetate:CoA ligase (AMP-forming) | ATP + CoA + Acetate => PPi + H+ + AMP + Acetyl-CoA | cytosol | 6.2.1.1 | - | -
rxn00226_c0: ATP:acetate adenylyltransferase | ATP + Acetate => PPi + Acetyl adenylate | cytosol | 6.2.1.1 | - | -
rxn00176_c0: acetyl adenylate:CoA acetyltransferase | CoA + Acetyl adenylate => H+ + AMP + Acetyl-CoA | cytosol | 6.2.1.1 | - | -